Path2Models BMID000000141153: Toluene degradation
Organism: Chlorobium limicola (strain DSM 245 / NBRC 103803)
1 reaction and 1 gene.
The model assigns no subsystems; reactions are grouped by the KEGG pathway of their KEGG reaction, so a group may be only a fragment of its pathway. Arrows are two-way because the pipeline did not curate directions.

1. Toluene,NADPH:oxogen oxidoreductase (3-hydroxylating), EC 1.14.13.-
   H2O + 3-phenylphenol + NADP(+) <-> H(+) + dioxygen + NADPH + toluene  (intracellular)
   Genes: Clim_0744